YL58 (AGStecher/OMM12-Resource): pyrimidine deoxyribonucleotides de novo biosynthesis III
Organism: Blautia producta
33 reactions and 14 genes.

1. ATP phosphohydrolase (protein-secreting) (rxn00062_c0), EC 7.1.2.2, 3.6.3.14
   H2O + ATP -> Phosphate + H+ + ADP  (cytosol)
   Genes: ((QQQ91385_1 or QQQ91512_1 or QQQ93424_1) and QQQ93422_1) or QQQ91378_1 or QQQ91500_1 or QQQ92116_1 or QQQ92264_1 or QQQ93400_1 or QQQ95585_1

2. NAD+ phosphohydrolase (rxn00076_c0), EC 3.6.1.23, 3.6.1.9, 3.6.1.19
   H2O + NAD -> 2 H+ + AMP + Nicotinamide ribonucleotide  (cytosol)
   Genes: QQQ93632_1

3. ATP:2'-deoxy-5-hydroxymethylcytidine-5'-diphosphate phosphotransferase (rxn00107_c0), EC 2.7.4.6
   ATP + 2'-Deoxy-5-hydroxymethylcytidine-5'-diphosphate <-> ADP + 2'-Deoxy-5-hydroxymethylcytidine-5'-triphosphate  (cytosol)
   Genes: QQQ94610_1

4. ATP:UDP phosphotransferase (rxn00117_c0), EC 2.7.4.6
   ATP + UDP <-> ADP + UTP  (cytosol)
   Genes: QQQ94610_1

5. Uridine triphosphate pyrophosphohydrolase (rxn00463_c0), EC 3.6.1.23, 3.6.1.9, 3.6.1.19
   H2O + UTP -> PPi + 2 H+ + UMP  (cytosol)
   Genes: QQQ93632_1

6. FAD nucleotidohydrolase (rxn00121_c0), EC 3.6.1.23, 3.6.1.9, 3.6.1.19
   H2O + FAD -> 2 H+ + AMP + FMN  (cytosol)
   Genes: QQQ93632_1

7. UDP-glucose glucophosphohydrolase (rxn00212_c0), EC 3.6.1.23, 3.6.1.9, 3.6.1.19
   H2O + UDP-glucose -> 2 H+ + UMP + Glucose-1-phosphate  (cytosol)
   Genes: QQQ93632_1

8. ATP:GDP phosphotransferase (rxn00237_c0), EC 2.7.4.6
   ATP + GDP <-> ADP + GTP  (cytosol)
   Genes: QQQ94610_1

9. ATP:nucleoside-diphosphate phosphotransferase (rxn00238_c0), EC 2.7.4.6
   ATP + NDP <-> ADP + NTP  (cytosol)
   Genes: QQQ94610_1

10. GTP diphosphohydrolase (diphosphate-forming) (rxn00301_c0), EC 3.6.1.23, 3.6.1.9, 3.6.1.19
   H2O + GTP -> PPi + 2 H+ + GMP  (cytosol)
   Genes: QQQ93632_1

11. 3'-phosphoadenylyl-sulfate sulfohydrolase (rxn00359_c0), EC 3.6.1.23, 3.6.1.9, 3.6.1.19
   H2O + 3-phosphoadenylylsulfate -> 2 H+ + Adenosine 3-5-bisphosphate + Sulfate  (cytosol)
   Genes: QQQ93632_1

12. ATP:CDP phosphotransferase (rxn00409_c0), EC 2.7.4.6
   ATP + CDP <-> ADP + CTP  (cytosol)
   Genes: QQQ94610_1

13. ATP:IDP phosphotransferase (rxn00515_c0), EC 2.7.4.6
   ATP + IDP <-> ADP + ITP  (cytosol)
   Genes: QQQ94610_1

14. Inosine 5'-triphosphate pyrophosphohydrolase (rxn00514_c0), EC 3.6.1.23, 3.6.1.9, 3.6.1.19
   H2O + ITP -> PPi + 2 H+ + IMP  (cytosol)
   Genes: QQQ93632_1

15. ATP:dTDP phosphotransferase (rxn01512_c0), EC 2.7.4.6
   ATP + dTDP <-> ADP + TTP  (cytosol)
   Genes: QQQ94610_1

16. XTP pyrophosphohydrolase (rxn01962_c0), EC 3.6.1.23, 3.6.1.9, 3.6.1.19
   H2O + XTP -> PPi + 2 H+ + XMP  (cytosol)
   Genes: QQQ93632_1

17. Deamino-NAD+ nucleotidohydrolase (rxn02154_c0), EC 3.6.1.23, 3.6.1.9, 3.6.1.19
   H2O + Deamido-NAD -> 2 H+ + AMP + Nicotinate ribonucleotide  (cytosol)
   Genes: QQQ93632_1

18. Dephospho-CoA nucleotidohydrolase (rxn02176_c0), EC 3.6.1.23, 3.6.1.9, 3.6.1.19
   H2O + Dephospho-CoA -> 2 H+ + AMP + Phosphopantetheine  (cytosol)
   Genes: QQQ93632_1

19. ATP:dIDP phosphotransferase (rxn02517_c0), EC 2.7.4.6
   ATP + dIDP <-> ADP + dITP  (cytosol)
   Genes: QQQ94610_1

20. 2'-Deoxyinosine-5'-triphosphate pyrophosphohydrolase (rxn02518_c0), EC 3.6.1.23, 3.6.1.9, 3.6.1.19
   H2O + dITP -> PPi + 2 H+ + dIMP  (cytosol)
   Genes: QQQ93632_1

21. Dinucleotide nucleotidohydrolase (rxn05763_c0), EC 3.6.1.23, 3.6.1.9, 3.6.1.19
   H2O + Dinucleotide -> 2 Mononucleotide  (cytosol)
   Genes: QQQ93632_1

22. inosine triphosphate pyrophosphatase (rxn11771_c0), EC 3.6.1.23, 3.6.1.9, 3.6.1.19
   H2O + 6-Thioinosine-5'-triphosphate -> PPi + H+ + 6-Thioinosine 5'-monophosphate  (cytosol)
   Genes: QQQ93632_1

23. ATP:dADP phosphotransferase (rxn00839_c0), EC 2.7.4.6
   ATP + dADP <-> ADP + dATP  (cytosol)
   Genes: QQQ94610_1

24. 2'-Deoxyguanosine 5'-triphosphate diphosphohydrolase (rxn01351_c0), EC 3.6.1.23, 3.6.1.9, 3.6.1.19
   H2O + dGTP -> PPi + 2 H+ + dGMP  (cytosol)
   Genes: QQQ93632_1

25. ATP:dGDP phosphotransferase (rxn01353_c0), EC 2.7.4.6
   ATP + dGDP <-> ADP + dGTP  (cytosol)
   Genes: QQQ94610_1

26. dUTP nucleotidohydrolase (rxn01519_c0), EC 3.6.1.23, 3.6.1.9, 3.6.1.19
   H2O + dUTP -> PPi + 2 H+ + dUMP  (cytosol)
   Genes: QQQ93632_1

27. ATP:dCDP phosphotransferase (rxn01673_c0), EC 2.7.4.6
   ATP + dCDP <-> ADP + dCTP  (cytosol)
   Genes: QQQ94610_1

28. ATP:dUDP phosphotransferase (rxn01678_c0), EC 2.7.4.6
   ATP + dUDP <-> ADP + dUTP  (cytosol)
   Genes: QQQ94610_1

29. 2'-Deoxyadenosine 5'-diphosphate:oxidized-thioredoxin 2'-oxidoreductase (rxn05231_c0), EC 1.17.4.1
   ADP + trdrd -> H2O + dADP + trdox  (cytosol)
   Genes: QQQ92381_1 and QQQ95590_1

30. 2'-Deoxyribonucleoside diphosphate:oxidized-thioredoxin 2'-oxidoreductase (rxn06641_c0), EC 1.17.4.1
   H2O + trdox + 2'-Deoxyribonucleoside diphosphate <-> trdrd + Ribonucleoside diphosphate  (cytosol)
   Genes: QQQ92381_1 and QQQ95590_1

31. 2'-Deoxyguanosine 5'-diphosphate:oxidized-thioredoxin 2'-oxidoreductase (rxn05233_c0), EC 1.17.4.1
   GDP + trdrd -> H2O + dGDP + trdox  (cytosol)
   Genes: QQQ92381_1 and QQQ95590_1

32. 2'-Deoxyuridine 5'-diphosphate:oxidized-thioredoxin 2'-oxidoreductase (rxn06075_c0), EC 1.17.4.1
   UDP + trdrd -> H2O + dUDP + trdox  (cytosol)
   Genes: QQQ92381_1 and QQQ95590_1

33. 2'-Deoxycytidine diphosphate:oxidized-thioredoxin 2'-oxidoreductase (rxn06076_c0), EC 1.17.4.1
   CDP + trdrd -> H2O + dCDP + trdox  (cytosol)
   Genes: QQQ92381_1 and QQQ95590_1

Genes: QQQ91385_1, QQQ91512_1, QQQ93424_1, QQQ93422_1, QQQ91378_1, QQQ91500_1, QQQ92116_1, QQQ92264_1, QQQ93400_1, QQQ95585_1, QQQ93632_1, QQQ94610_1, QQQ92381_1, QQQ95590_1